A KEGG organism pathway
Organism: Methylorubrum extorquens PA1 (Prokaryotes > Bacteria > Alphaproteobacteria > Methylorubrum)
Projected from a reference pathway through KEGG orthologs, so not all of it need apply to this organism.

Reactions
* D-Glucose 1-phosphate => dTDP-glucose. dTTP + D-Glucose 1-phosphate <=> Diphosphate + dTDP-glucose (R02328, EC 2.7.7.24). Catalysed by glucose-1-phosphate thymidylyltransferase: Mext_2395, Mext_3693.
* dTDP-glucose => dTDP-4-oxo-6-deoxy-D-glucose. dTDP-glucose <=> dTDP-4-oxo-6-deoxy-D-glucose + H2O (R06513, EC 4.2.1.46). Catalysed by dTDP-glucose 4,6-dehydratase: Mext_2393, Mext_3691.

Compounds on the reference map, across all species
D-Glucose 1-phosphate; dTDP-glucose; dTDP-4-amino-4,6-dideoxy-D-glucose; Acarbose; dTDP-4-oxo-6-deoxy-D-glucose; Validamycin A; 2-epi-5-epi-Valiolone; 2-epi-5-epi-Valiolone 7-phosphate; 5-epi-Valiolone 7-phosphate; 5-epi-Valiolone; 2-Keto-5-epi-valiolone; Valienone; Valienone 7-phosphate; Salbostatin; Cetoniacytone A; Validoxylamine A; alpha-D-Sedoheptulopyranose 7-phosphate; Acarbose 7IV-phosphate; 5-epi-Valiolol 7-phosphate; 1-epi-Valienol 7-phosphate; 1,7-Diphospho-1-epi-valienol; NDP-1-epi-valienol 7-phosphate; dTDP-acarviose-7-phosphate; 1-epi-Valienol 1-phosphate; NDP-1-epi-valienol; Salbostatin 6'-phosphate; Validamine 7-phosphate; Validone 7-phosphate; Validoxylamine A 7'-phosphate; 2-Amino-5-epi-valiolone; 2-Aminovalienone; Cetoniacytone B; Validamycin B; Valienol 1-phosphate; GDP-valienol; Valienol 7-phosphate

Name of this pathway: Acarbose and validamycin biosynthesis - Methylorubrum extorquens PA1
KEGG pathway mex00525
Class: Metabolism > Biosynthesis of other secondary metabolites

Related pathways
* Pentose phosphate pathway; Amino sugar and nucleotide sugar metabolism
